gapseq_com (YunliEricHsieh/IMIC): pentose phosphate pathway (non-oxidative branch) II
Organism: an organism or community that the file does not name
13 reactions and 15 genes.
The model file names no subsystems; reactions are grouped by the subsystem or pathway that their identifiers have in BiGG, VMH, KEGG or MetaCyc, so a group may be only a fragment of its pathway.

1. diphosphate:D-fructose-6-phosphate 1-phosphotransferase (MNXR107297_c8)
   PPi-c0 + D-fructose-6-phosphate-c0 → H+-c0 + D-fructose-1,6-bisphosphate-c0 + Phosphate-c0  (c 8)
   Genes: HLX50_05355 or HLX50_09775 or HLX50_10420 or HLX50_18945 or HLX50_19225

2. D-fructose-1,6-bisphosphate D-glyceraldehyde-3-phosphate-lyase (glycerone-phosphate-forming) (MNXR153519_c8)
   D-fructose-1,6-bisphosphate-c0 → Glyceraldehyde3-phosphate-c0 + Glycerone-phosphate-c0  (c 8)
   Genes: HLX50_03260 or HLX50_14990 or HLX50_20295 or HLX50_22670

3. D-fructose-1,6-bisphosphate D-glyceraldehyde-3-phosphate-lyase (glycerone-phosphate-forming) (MNXR153519_c8_r)
   Glyceraldehyde3-phosphate-c0 + Glycerone-phosphate-c0 → D-fructose-1,6-bisphosphate-c0  (c 8)
   Genes: HLX50_00995

4. Sedoheptulose 1,7-bisphosphate D-glyceraldehyde-3-phosphate-lyase (MNXR146784_c8_r)
   D-Erythrose4-phosphate-c0 + Glycerone-phosphate-c0 → Sedoheptulose 1,7-bisphosphate-c0  (c 8)
   Genes: HLX50_20590

5. Sedoheptulose 1,7-bisphosphate D-glyceraldehyde-3-phosphate-lyase (MNXR146784_c8)
   Sedoheptulose 1,7-bisphosphate-c0 → D-Erythrose4-phosphate-c0 + Glycerone-phosphate-c0  (c 8)
   Genes: HLX50_07790

6. D-Fructose 1-phosphate D-glyceraldehyde-3-phosphate-lyase (MNXR191073_c8_r)
   D-Glyceraldehyde-c0 + Glycerone-phosphate-c0 → D-fructose-1-phosphate-c0  (c 8)
   Genes: HLX50_05355 or HLX50_09775 or HLX50_10420 or HLX50_18945 or HLX50_19225

7. D-Fructose 1-phosphate D-glyceraldehyde-3-phosphate-lyase (MNXR191073_c8)
   D-fructose-1-phosphate-c0 → D-Glyceraldehyde-c0 + Glycerone-phosphate-c0  (c 8)

8. D-ribose-5-phosphate aldose-ketose-isomerase (MNXR189850_c8)
   ribose-5-phosphate-c0 → D-Ribulose5-phosphate-c0  (c 8)
   Genes: HLX50_07895 or HLX50_19220

9. D-Ribulose-5-phosphate 3-epimerase (MNXR104083_c8)
   D-Ribulose5-phosphate-c0 → D-Xylulose5-phosphate-c0  (c 8)
   Genes: HLX50_05355 or HLX50_09775 or HLX50_10420 or HLX50_18945 or HLX50_19225

10. D-Ribulose-5-phosphate 3-epimerase (MNXR104083_c8_r)
   D-Xylulose5-phosphate-c0 → D-Ribulose5-phosphate-c0  (c 8)
   Genes: HLX50_05355 or HLX50_09775 or HLX50_10420 or HLX50_18945 or HLX50_19225

11. D-ribose-5-phosphate aldose-ketose-isomerase (MNXR189850_c8_r)
   D-Ribulose5-phosphate-c0 → ribose-5-phosphate-c0  (c 8)
   Genes: HLX50_05355 or HLX50_09775 or HLX50_10420 or HLX50_18945 or HLX50_19225

12. Ribulose Phosphate 3 Epimerase (MNXR105224_c8)
   L-ribulose-5-phosphate-c0 → L-Xylulose 5-phosphate-c0  (c 8)
   Genes: HLX50_02025

13. Ribulose Phosphate 3 Epimerase (MNXR105224_c8_r)
   L-Xylulose 5-phosphate-c0 → L-ribulose-5-phosphate-c0  (c 8)